Biosynthesis of amino acids in Lactiplantibacillus plantarum WCFS1
Subsystem of model_lplantarum_diamond (BioSystemsUM/merlinv4_paper), a genome-scale metabolic model of Lactiplantibacillus plantarum WCFS1. It holds 82 reactions and 93 genes.

1. ATP + L-Aspartate + Ammonia <=> AMP + Diphosphate + L-Asparagine (R00483__in), EC 6.3.1.1, 6.3.5.4
   L-Aspartate + Ammonia + ATP ⇌ Diphosphate + L-Asparagine + AMP  (inside)
   Genes: lp_3085 or lp_0980 or lp_0957
   KEGG R00483

2. ATP + L-Aspartate + L-Glutamine + H2O <=> AMP + Diphosphate + L-Asparagine + L-Glutamate (R00578__in), EC 6.3.5.4
   L-Aspartate + H2O + ATP + L-Glutamine ⇌ Diphosphate + L-Asparagine + L-Glutamate + AMP  (inside)
   Genes: lp_3085 or lp_0980
   KEGG R00578

3. L-Tyrosine + 2-Oxoglutarate <=> 3-(4-Hydroxyphenyl)pyruvate + L-Glutamate (R00734__in), EC 2.6.1.57, 2.6.1.5, 2.6.1.1, 2.6.1.9
   L-Tyrosine + 2-Oxoglutarate ⇌ L-Glutamate + 3-(4-Hydroxyphenyl)pyruvate  (inside)
   Genes: lp_2551 or lp_1280
   KEGG R00734

4. L-Valine + 2-Oxoglutarate <=> 3-Methyl-2-oxobutanoic acid + L-Glutamate (R01214__in), EC 2.6.1.42, 2.6.1.6
   2-Oxoglutarate + L-Valine ⇌ L-Glutamate + 3-Methyl-2-oxobutanoic acid  (inside)
   Genes: lp_2390
   KEGG R01214

5. L-Histidinol phosphate + 2-Oxoglutarate <=> 3-(Imidazol-4-yl)-2-oxopropyl phosphate + L-Glutamate (R03243__in), EC 2.6.1.9
   L-Histidinol phosphate + 2-Oxoglutarate ⇌ L-Glutamate + 3-(Imidazol-4-yl)-2-oxopropyl phosphate  (inside)
   Genes: lp_2551
   KEGG R03243

6. L-Aspartate + 2-Oxoglutarate <=> Oxaloacetate + L-Glutamate (R00355__in), EC 2.6.1.1
   L-Aspartate + 2-Oxoglutarate ⇌ L-Glutamate + Oxaloacetate  (inside)
   Genes: lp_1280
   KEGG R00355

7. L-Leucine + 2-Oxoglutarate <=> 4-Methyl-2-oxopentanoate + L-Glutamate (R01090__in), EC 2.6.1.42, 2.6.1.67, 2.6.1.6
   L-Leucine + 2-Oxoglutarate ⇌ L-Glutamate + 4-Methyl-2-oxopentanoate  (inside)
   Genes: lp_2390
   KEGG R01090

8. N-(5'-Phospho-D-1'-ribulosylformimino)-5-amino-1-(5''-phospho-D-ribosyl)-4-imidazolecarboxamide + L-Glutamine <=> D-erythro-1-(Imidazol-4-yl)glycerol 3-phosphate + 1-(5'-Phosphoribosyl)-5-amino-4-imidazolecarboxamide + L-Glutamate (R04558__in), EC 4.3.2.10
   N-(5'-Phospho-D-1'-ribulosylformimino)-5-amino-1-(5''-phospho-D-ribosyl)-4-imidazolecarboxamide + L-Glutamine ⇌ 1-(5'-Phosphoribosyl)-5-amino-4-imidazolecarboxamide + L-Glutamate + D-erythro-1-(Imidazol-4-yl)glycerol 3-phosphate  (inside)
   Genes: lp_2554 and lp_2557
   KEGG R04558

9. L-Phenylalanine + 2-Oxoglutarate <=> Phenylpyruvate + L-Glutamate (R00694__in), EC 2.6.1.57, 2.6.1.5, 2.6.1.1, 2.6.1.9
   2-Oxoglutarate + L-Phenylalanine ⇌ L-Glutamate + Phenylpyruvate  (inside)
   Genes: lp_1280 or lp_2551
   KEGG R00694

10. O-Phospho-L-serine + 2-Oxoglutarate <=> 3-Phosphonooxypyruvate + L-Glutamate (R04173__in), EC 2.6.1.52
   O-Phospho-L-serine + 2-Oxoglutarate ⇌ 3-Phosphonooxypyruvate + L-Glutamate  (inside)
   Genes: lp_0204
   KEGG R04173

11. Chorismate + L-Glutamine <=> Anthranilate + Pyruvate + L-Glutamate (R00986__in), EC 4.1.3.27
   Chorismate + L-Glutamine ⇌ L-Glutamate + Anthranilate + Pyruvate  (inside)
   Genes: lp_1652
   KEGG R00986

12. (S)-2-Acetolactate + CO2 <=> 2 Pyruvate (R00226__in), EC 2.2.1.6
   (S)-2-Acetolactate + CO2 ⇌ 2 Pyruvate  (inside)
   Genes: lp_1005
   KEGG R00226

13. L-Cystathionine + H2O <=> L-Homocysteine + Ammonia + Pyruvate (R01286__in), EC 4.4.1.13
   H2O + L-Cystathionine ⇌ Ammonia + L-Homocysteine + Pyruvate  (inside)
   Genes: lp_2751 or lp_2888 or lp_3517 or lp_0255
   KEGG R01286

14. Pyruvate + 2-Oxobutanoate <=> (S)-2-Aceto-2-hydroxybutanoate + CO2 (R08648__in), EC 2.2.1.6
   2-Oxobutanoate + Pyruvate ⇌ (S)-2-Aceto-2-hydroxybutanoate + CO2  (inside)
   Genes: lp_1005
   KEGG R08648

15. ATP + Pyruvate + HCO3- <=> ADP + Orthophosphate + Oxaloacetate (R00344__in), EC 6.4.1.1
   ATP + Pyruvate + HCO3- ⇌ ADP + Orthophosphate + Oxaloacetate  (inside)
   Genes: lp_2136 or (lp_2136 and lp_1678)
   KEGG R00344

16. L-Serine <=> Pyruvate + Ammonia (R00220__in), EC 4.3.1.19, 4.3.1.17
   L-Serine ⇌ Ammonia + Pyruvate  (inside)
   Genes: lp_0506 or lp_0505
   KEGG R00220

17. ATP + Pyruvate <=> ADP + Phosphoenolpyruvate (R00200__in), EC 2.7.1.40
   ATP + Pyruvate ⇌ Phosphoenolpyruvate + ADP  (inside)
   Genes: lp_1897
   KEGG R00200

18. Phosphoenolpyruvate + Shikimate 3-phosphate <=> Orthophosphate + 5-O-(1-Carboxyvinyl)-3-phosphoshikimate (R03460__in), EC 2.5.1.19
   Phosphoenolpyruvate + Shikimate 3-phosphate ⇌ 5-O-(1-Carboxyvinyl)-3-phosphoshikimate + Orthophosphate  (inside)
   Genes: lp_2035
   KEGG R03460

19. 5-O-(1-Carboxyvinyl)-3-phosphoshikimate <=> Chorismate + Orthophosphate (R01714__in), EC 4.2.3.5
   5-O-(1-Carboxyvinyl)-3-phosphoshikimate ⇌ Chorismate + Orthophosphate  (inside)
   Genes: lp_2037
   KEGG R01714

20. Chorismate + Ammonia <=> Anthranilate + Pyruvate + H2O (R00985__in), EC 4.1.3.27
   Ammonia + Chorismate ⇌ H2O + Anthranilate + Pyruvate  (inside)
   Genes: lp_1652
   KEGG R00985

21. L-Aspartate 4-semialdehyde + Pyruvate <=> (2S,4S)-4-Hydroxy-2,3,4,5-tetrahydrodipicolinate + H2O (R10147__in), EC 4.3.3.7
   L-Aspartate 4-semialdehyde + Pyruvate ⇌ H2O + (2S,4S)-4-Hydroxy-2,3,4,5-tetrahydrodipicolinate  (inside)
   Genes: lp_2685 or lp_2123
   KEGG R10147

22. 2,3,4,5-Tetrahydrodipicolinate + NADP+ + H2O <=> (2S,4S)-4-Hydroxy-2,3,4,5-tetrahydrodipicolinate + NADPH + H+ (R04199__in), EC 1.17.1.8
   H2O + 2,3,4,5-Tetrahydrodipicolinate + NADP+ ⇌ H+ + NADPH + (2S,4S)-4-Hydroxy-2,3,4,5-tetrahydrodipicolinate  (inside)
   Genes: lp_1874
   KEGG R04199

23. 2,3,4,5-Tetrahydrodipicolinate + NAD+ + H2O <=> (2S,4S)-4-Hydroxy-2,3,4,5-tetrahydrodipicolinate + NADH + H+ (R04198__in), EC 1.17.1.8
   H2O + 2,3,4,5-Tetrahydrodipicolinate + NAD+ ⇌ H+ + NADH + (2S,4S)-4-Hydroxy-2,3,4,5-tetrahydrodipicolinate  (inside)
   Genes: lp_1874
   KEGG R04198

24. N-(5-Phospho-D-ribosyl)anthranilate + Diphosphate <=> Anthranilate + 5-Phospho-alpha-D-ribose 1-diphosphate (R01073__in), EC 2.4.2.18
   Diphosphate + N-(5-Phospho-D-ribosyl)anthranilate ⇌ Anthranilate + 5-Phospho-alpha-D-ribose 1-diphosphate  (inside)
   Genes: lp_1654
   KEGG R01073

25. 1-(5-Phospho-D-ribosyl)-ATP + Diphosphate <=> ATP + 5-Phospho-alpha-D-ribose 1-diphosphate (R01071__in), EC 2.4.2.17
   Diphosphate + 1-(5-Phospho-D-ribosyl)-ATP ⇌ ATP + 5-Phospho-alpha-D-ribose 1-diphosphate  (inside)
   Genes: lp_2560
   KEGG R01071

26. ATP + D-Ribose 5-phosphate <=> AMP + 5-Phospho-alpha-D-ribose 1-diphosphate (R01049__in), EC 2.7.6.1
   ATP + D-Ribose 5-phosphate ⇌ AMP + 5-Phospho-alpha-D-ribose 1-diphosphate  (inside)
   Genes: lp_2166 or lp_0471
   KEGG R01049

27. 2-Phospho-D-glycerate <=> Phosphoenolpyruvate + H2O (R00658__in), EC 4.2.1.11
   2-Phospho-D-glycerate ⇌ Phosphoenolpyruvate + H2O  (inside)
   Genes: lp_0792 or lp_1920
   KEGG R00658

28. S-Ribosyl-L-homocysteine <=> (S)-4,5-Dihydroxypentane-2,3-dione + L-Homocysteine (R01291__in), EC 4.4.1.21
   S-Ribosyl-L-homocysteine ⇌ L-Homocysteine + (S)-4,5-Dihydroxypentane-2,3-dione  (inside)
   Genes: lp_0774
   KEGG R01291

29. 5-Methyltetrahydropteroyltri-L-glutamate + L-Homocysteine <=> Tetrahydropteroyltri-L-glutamate + L-Methionine (R04405__in), EC 2.1.1.14
   L-Homocysteine + 5-Methyltetrahydropteroyltri-L-glutamate ⇌ L-Methionine + Tetrahydropteroyltri-L-glutamate  (inside)
   Genes: lp_1375
   KEGG R04405

30. Orthophosphate + Diphosphate + S-Adenosyl-L-methionine <=> ATP + L-Methionine + H2O (R00177__in), EC 2.5.1.6
   Diphosphate + S-Adenosyl-L-methionine + Orthophosphate ⇌ H2O + L-Methionine + ATP  (inside)
   Genes: lp_1301
   KEGG R00177

31. ATP + L-Glutamate <=> ADP + L-Glutamyl 5-phosphate (R00239__in), EC 2.7.2.11
   L-Glutamate + ATP ⇌ L-Glutamyl 5-phosphate + ADP  (inside)
   Genes: lp_0016
   KEGG R00239

32. L-Glutamate 5-semialdehyde + Orthophosphate + NADP+ <=> L-Glutamyl 5-phosphate + NADPH + H+ (R03313__in), EC 1.2.1.41
   L-Glutamate 5-semialdehyde + NADP+ + Orthophosphate ⇌ H+ + L-Glutamyl 5-phosphate + NADPH  (inside)
   Genes: lp_0017
   KEGG R03313

33. N-Acetylornithine + 2-Oxoglutarate <=> N-Acetyl-L-glutamate 5-semialdehyde + L-Glutamate (R02283__in), EC 2.6.1.11
   N-Acetylornithine + 2-Oxoglutarate ⇌ L-Glutamate + N-Acetyl-L-glutamate 5-semialdehyde  (inside)
   Genes: lp_0531
   KEGG R02283

34. L-Isoleucine + 2-Oxoglutarate <=> (S)-3-Methyl-2-oxopentanoic acid + L-Glutamate (R02199__in), EC 2.6.1.42
   L-Isoleucine + 2-Oxoglutarate ⇌ L-Glutamate + (S)-3-Methyl-2-oxopentanoic acid  (inside)
   Genes: lp_2390
   KEGG R02199

35. ATP + L-Glutamate + Ammonia <=> ADP + Orthophosphate + L-Glutamine (R00253__in), EC 6.3.1.2
   L-Glutamate + Ammonia + ATP ⇌ ADP + Orthophosphate + L-Glutamine  (inside)
   Genes: lp_1581
   KEGG R00253

36. N-Acetyl-L-glutamate 5-semialdehyde + Orthophosphate + NADP+ <=> N-Acetyl-L-glutamate 5-phosphate + NADPH + H+ (R03443__in), EC 1.2.1.38
   NADP+ + Orthophosphate + N-Acetyl-L-glutamate 5-semialdehyde ⇌ H+ + NADPH + N-Acetyl-L-glutamate 5-phosphate  (inside)
   Genes: lp_0487 or lp_0528
   KEGG R03443

37. ATP + N-Acetyl-L-glutamate <=> ADP + N-Acetyl-L-glutamate 5-phosphate (R02649__in), EC 2.7.2.8
   N-Acetyl-L-glutamate + ATP ⇌ ADP + N-Acetyl-L-glutamate 5-phosphate  (inside)
   Genes: lp_0530
   KEGG R02649

38. 3-Phospho-D-glycerate + NAD+ <=> 3-Phosphonooxypyruvate + NADH + H+ (R01513__in), EC 1.1.1.95
   NAD+ + 3-Phospho-D-glycerate ⇌ 3-Phosphonooxypyruvate + H+ + NADH  (inside)
   Genes: lp_0203
   KEGG R01513

39. D-erythro-1-(Imidazol-4-yl)glycerol 3-phosphate <=> 3-(Imidazol-4-yl)-2-oxopropyl phosphate + H2O (R03457__in), EC 4.2.1.19
   D-erythro-1-(Imidazol-4-yl)glycerol 3-phosphate ⇌ H2O + 3-(Imidazol-4-yl)-2-oxopropyl phosphate  (inside)
   Genes: lp_2558
   KEGG R03457

40. Prephenate + NAD+ <=> 3-(4-Hydroxyphenyl)pyruvate + CO2 + NADH + H+ (R01728__in), EC 1.3.1.12
   Prephenate + NAD+ ⇌ H+ + NADH + 3-(4-Hydroxyphenyl)pyruvate + CO2  (inside)
   Genes: lp_2034
   KEGG R01728

41. L-Homoserine + NADP+ <=> L-Aspartate 4-semialdehyde + NADPH + H+ (R01775__in), EC 1.1.1.3
   NADP+ + L-Homoserine ⇌ H+ + L-Aspartate 4-semialdehyde + NADPH  (inside)
   Genes: lp_2535 or lp_0571
   KEGG R01775

42. L-Homoserine + NAD+ <=> L-Aspartate 4-semialdehyde + NADH + H+ (R01773__in), EC 1.1.1.3
   NAD+ + L-Homoserine ⇌ H+ + L-Aspartate 4-semialdehyde + NADH  (inside)
   Genes: lp_2535 or lp_0571
   KEGG R01773

43. L-Aspartate 4-semialdehyde + Orthophosphate + NADP+ <=> 4-Phospho-L-aspartate + NADPH + H+ (R02291__in), EC 1.2.1.11
   NADP+ + L-Aspartate 4-semialdehyde + Orthophosphate ⇌ H+ + 4-Phospho-L-aspartate + NADPH  (inside)
   Genes: lp_2570 or lp_1346
   KEGG R02291

44. ATP + L-Aspartate <=> ADP + 4-Phospho-L-aspartate (R00480__in), EC 2.7.2.4
   L-Aspartate + ATP ⇌ ADP + 4-Phospho-L-aspartate  (inside)
   Genes: lp_0979
   KEGG R00480

45. 2-Phospho-D-glycerate <=> 3-Phospho-D-glycerate (R01518__in), EC 5.4.2.12, 5.4.2.11
   2-Phospho-D-glycerate ⇌ 3-Phospho-D-glycerate  (inside)
   Genes: lp_3170 or lp_0597
   KEGG R01518

46. ATP + 3-Phospho-D-glycerate <=> ADP + 3-Phospho-D-glyceroyl phosphate (R01512__in), EC 2.7.2.3
   ATP + 3-Phospho-D-glycerate ⇌ ADP + 3-Phospho-D-glyceroyl phosphate  (inside)
   Genes: lp_0790
   KEGG R01512

47. D-Glyceraldehyde 3-phosphate + Orthophosphate + NAD+ <=> 3-Phospho-D-glyceroyl phosphate + NADH + H+ (R01061__in), EC 1.2.1.59, 1.2.1.12
   NAD+ + Orthophosphate + D-Glyceraldehyde 3-phosphate ⇌ H+ + NADH + 3-Phospho-D-glyceroyl phosphate  (inside)
   Genes: lp_0789
   KEGG R01061

48. 2,3,4,5-Tetrahydrodipicolinate + Acetyl-CoA + H2O <=> N-Acetyl-L-2-amino-6-oxopimelate + CoA (R04364__in), EC 2.3.1.89
   H2O + 2,3,4,5-Tetrahydrodipicolinate + Acetyl-CoA ⇌ N-Acetyl-L-2-amino-6-oxopimelate + CoA  (inside)
   Genes: lp_2264
   KEGG R04364

49. 1-(5-Phospho-D-ribosyl)-ATP + H2O <=> Phosphoribosyl-AMP + Diphosphate (R04035__in), EC 3.6.1.31
   H2O + 1-(5-Phospho-D-ribosyl)-ATP ⇌ Diphosphate + Phosphoribosyl-AMP  (inside)
   Genes: lp_2552
   KEGG R04035

50. Phosphoribosyl-AMP + H2O <=> 5-(5-Phospho-D-ribosylaminoformimino)-1-(5-phosphoribosyl)-imidazole-4-carboxamide (R04037__in), EC 3.5.4.19
   H2O + Phosphoribosyl-AMP ⇌ 5-(5-Phospho-D-ribosylaminoformimino)-1-(5-phosphoribosyl)-imidazole-4-carboxamide  (inside)
   Genes: lp_2553
   KEGG R04037

51. 5-(5-Phospho-D-ribosylaminoformimino)-1-(5-phosphoribosyl)-imidazole-4-carboxamide <=> N-(5'-Phospho-D-1'-ribulosylformimino)-5-amino-1-(5''-phospho-D-ribosyl)-4-imidazolecarboxamide (R04640__in), EC 5.3.1.16
   5-(5-Phospho-D-ribosylaminoformimino)-1-(5-phosphoribosyl)-imidazole-4-carboxamide ⇌ N-(5'-Phospho-D-1'-ribulosylformimino)-5-amino-1-(5''-phospho-D-ribosyl)-4-imidazolecarboxamide  (inside)
   Genes: lp_2556
   KEGG R04640

52. O-Phospho-L-serine + Hydrogen sulfide <=> L-Cysteine + Orthophosphate (R07274__in), EC 2.5.1.65, 2.5.1.47
   Hydrogen sulfide + O-Phospho-L-serine ⇌ L-Cysteine + Orthophosphate  (inside)
   Genes: lp_0256
   KEGG R07274

53. O-Succinyl-L-homoserine + L-Cysteine <=> L-Cystathionine + Succinate (R03260__in), EC 2.5.1.48
   L-Cysteine + O-Succinyl-L-homoserine ⇌ Succinate + L-Cystathionine  (inside)
   Genes: lp_2634 or lp_0255
   KEGG R03260

54. N-Succinyl-LL-2,6-diaminoheptanedioate + H2O <=> Succinate + LL-2,6-Diaminoheptanedioate (R02734__in), EC 3.5.1.18
   H2O + N-Succinyl-LL-2,6-diaminoheptanedioate ⇌ LL-2,6-Diaminoheptanedioate + Succinate  (inside)
   Genes: lp_1923 or lp_2855
   KEGG R02734

55. LL-2,6-Diaminoheptanedioate <=> meso-2,6-Diaminoheptanedioate (R02735__in), EC 5.1.1.7
   LL-2,6-Diaminoheptanedioate ⇌ meso-2,6-Diaminoheptanedioate  (inside)
   Genes: lp_2185
   KEGG R02735

56. meso-2,6-Diaminoheptanedioate <=> L-Lysine + CO2 (R00451__in), EC 4.1.1.20
   meso-2,6-Diaminoheptanedioate ⇌ L-Lysine + CO2  (inside)
   Genes: lp_1713
   KEGG R00451

57. LysW-gamma-L-lysine + H2O <=> L-Lysine + alpha-Aminoadipate carrier protein LysW (R09779__in), EC 3.5.1.130
   H2O + LysW-gamma-L-lysine ⇌ alpha-Aminoadipate carrier protein LysW + L-Lysine  (inside)
   Genes: lp_0488
   KEGG R09779

58. N6-Acetyl-LL-2,6-diaminoheptanedioate + H2O <=> Acetate + LL-2,6-Diaminoheptanedioate (R02733__in), EC 3.5.1.47
   N6-Acetyl-LL-2,6-diaminoheptanedioate + H2O ⇌ Acetate + LL-2,6-Diaminoheptanedioate  (inside)
   Genes: lp_3044 or lp_2263
   KEGG R02733

59. O-Acetyl-L-serine + Hydrogen sulfide <=> L-Cysteine + Acetate (R00897__in), EC 2.5.1.65, 2.5.1.47
   Hydrogen sulfide + O-Acetyl-L-serine ⇌ Acetate + L-Cysteine  (inside)
   Genes: lp_2536 or lp_0256
   KEGG R00897

60. ATP + L-Homoserine <=> ADP + O-Phospho-L-homoserine (R01771__in), EC 2.7.1.39
   ATP + L-Homoserine ⇌ ADP + O-Phospho-L-homoserine  (inside)
   Genes: lp_0572
   KEGG R01771

61. 2-Dehydro-3-deoxy-D-arabino-heptonate 7-phosphate <=> 3-Dehydroquinate + Orthophosphate (R03083__in), EC 4.2.3.4
   2-Dehydro-3-deoxy-D-arabino-heptonate 7-phosphate ⇌ 3-Dehydroquinate + Orthophosphate  (inside)
   Genes: lp_1086
   KEGG R03083

62. 3-Dehydroquinate <=> 3-Dehydroshikimate + H2O (R03084__in), EC 4.2.1.10
   3-Dehydroquinate ⇌ H2O + 3-Dehydroshikimate  (inside)
   Genes: lp_3493
   KEGG R03084

63. Shikimate + NADP+ <=> 3-Dehydroshikimate + NADPH + H+ (R02413__in), EC 1.1.1.282, 1.1.1.25
   Shikimate + NADP+ ⇌ H+ + NADPH + 3-Dehydroshikimate  (inside)
   Genes: lp_1084 or lp_3499
   KEGG R02413

64. Carbamoyl phosphate + L-Ornithine <=> Orthophosphate + L-Citrulline (R01398__in), EC 2.1.3.3
   Carbamoyl phosphate + L-Ornithine ⇌ L-Citrulline + Orthophosphate  (inside)
   Genes: lp_0532
   KEGG R01398

65. ATP + L-Citrulline + L-Aspartate <=> AMP + Diphosphate + N-(L-Arginino)succinate (R01954__in), EC 6.3.4.5
   L-Aspartate + ATP + L-Citrulline ⇌ Diphosphate + AMP + N-(L-Arginino)succinate  (inside)
   Genes: lp_0775
   KEGG R01954

66. N-(L-Arginino)succinate <=> Fumarate + L-Arginine (R01086__in), EC 4.3.2.1
   N-(L-Arginino)succinate ⇌ L-Arginine + Fumarate  (inside)
   Genes: lp_0776
   KEGG R01086

67. S-Adenosyl-L-homocysteine + H2O <=> S-Ribosyl-L-homocysteine + Adenine (R00194__in), EC 3.2.2.9
   H2O + S-Adenosyl-L-homocysteine ⇌ S-Ribosyl-L-homocysteine + Adenine  (inside)
   Genes: lp_2181
   KEGG R00194

68. 1-(2-Carboxyphenylamino)-1-deoxy-D-ribulose 5-phosphate <=> Indoleglycerol phosphate + CO2 + H2O (R03508__in), EC 4.1.1.48
   1-(2-Carboxyphenylamino)-1-deoxy-D-ribulose 5-phosphate ⇌ H2O + Indoleglycerol phosphate + CO2  (inside)
   Genes: lp_1655
   KEGG R03508

69. L-Serine + Indoleglycerol phosphate <=> L-Tryptophan + D-Glyceraldehyde 3-phosphate + H2O (R02722__in), EC 4.2.1.20
   Indoleglycerol phosphate + L-Serine ⇌ H2O + L-Tryptophan + D-Glyceraldehyde 3-phosphate  (inside)
   Genes: lp_1657 or (lp_1658 and lp_1657)
   KEGG R02722

70. D-Glyceraldehyde 3-phosphate <=> Glycerone phosphate (R01015__in), EC 5.3.1.1
   D-Glyceraldehyde 3-phosphate ⇌ Glycerone phosphate  (inside)
   Genes: lp_0791
   KEGG R01015

71. beta-D-Fructose 1,6-bisphosphate <=> Glycerone phosphate + D-Glyceraldehyde 3-phosphate (R01070__in), EC 4.1.2.13
   beta-D-Fructose 1,6-bisphosphate ⇌ Glycerone phosphate + D-Glyceraldehyde 3-phosphate  (inside)
   Genes: lp_0330
   KEGG R01070

72. Sedoheptulose 7-phosphate + D-Glyceraldehyde 3-phosphate <=> D-Erythrose 4-phosphate + beta-D-Fructose 6-phosphate (R01827__in), EC 2.2.1.2
   Sedoheptulose 7-phosphate + D-Glyceraldehyde 3-phosphate ⇌ beta-D-Fructose 6-phosphate + D-Erythrose 4-phosphate  (inside)
   Genes: lp_3539
   KEGG R01827

73. beta-D-Fructose 6-phosphate + D-Glyceraldehyde 3-phosphate <=> D-Erythrose 4-phosphate + D-Xylulose 5-phosphate (R01830__in), EC 2.2.1.1
   beta-D-Fructose 6-phosphate + D-Glyceraldehyde 3-phosphate ⇌ D-Xylulose 5-phosphate + D-Erythrose 4-phosphate  (inside)
   Genes: lp_3135 or lp_0491 or lp_3538 or lp_1083
   KEGG R01830

74. D-Ribulose 5-phosphate <=> D-Xylulose 5-phosphate (R01529__in), EC 5.1.3.1
   D-Ribulose 5-phosphate ⇌ D-Xylulose 5-phosphate  (inside)
   Genes: lp_1621
   KEGG R01529

75. Sedoheptulose 7-phosphate + D-Glyceraldehyde 3-phosphate <=> D-Ribose 5-phosphate + D-Xylulose 5-phosphate (R01641__in), EC 2.2.1.1
   Sedoheptulose 7-phosphate + D-Glyceraldehyde 3-phosphate ⇌ D-Xylulose 5-phosphate + D-Ribose 5-phosphate  (inside)
   Genes: lp_3538 or lp_3135 or lp_0491 or lp_1083
   KEGG R01641

76. D-Ribose 5-phosphate <=> D-Ribulose 5-phosphate (R01056__in), EC 5.3.1.6
   D-Ribose 5-phosphate ⇌ D-Ribulose 5-phosphate  (inside)
   Genes: lp_0602
   KEGG R01056

77. ATP + beta-D-Fructose 6-phosphate <=> ADP + beta-D-Fructose 1,6-bisphosphate (R04779__in), EC 2.7.1.11
   ATP + beta-D-Fructose 6-phosphate ⇌ beta-D-Fructose 1,6-bisphosphate + ADP  (inside)
   Genes: lp_1898
   KEGG R04779

78. 5,10-Methylenetetrahydrofolate + Glycine + H2O <=> Tetrahydrofolate + L-Serine (R00945__in), EC 2.1.2.1
   Glycine + H2O + 5,10-Methylenetetrahydrofolate ⇌ L-Serine + Tetrahydrofolate  (inside)
   Genes: lp_2375
   KEGG R00945

79. L-Serine + Acetyl-CoA <=> O-Acetyl-L-serine + CoA (R00586__in), EC 2.3.1.30
   L-Serine + Acetyl-CoA ⇌ O-Acetyl-L-serine + CoA  (inside)
   Genes: lp_0254
   KEGG R00586

80. L-Histidinol + 2 NAD+ + H2O <=> L-Histidine + 2 NADH + 2 H+ (R01158__in), EC 1.1.1.23
   L-Histidinol + H2O + 2 NAD+ ⇌ 2 H+ + L-Histidine + 2 NADH  (inside)
   Genes: lp_2559
   KEGG R01158

81. L-Proline + NADP+ <=> (S)-1-Pyrroline-5-carboxylate + NADPH + H+ (R01251__in), EC 1.5.1.2
   NADP+ + L-Proline ⇌ H+ + NADPH + (S)-1-Pyrroline-5-carboxylate  (inside)
   Genes: lp_0561
   KEGG R01251

82. L-Proline + NAD+ <=> (S)-1-Pyrroline-5-carboxylate + NADH + H+ (R01248__in), EC 1.5.1.2
   NAD+ + L-Proline ⇌ H+ + NADH + (S)-1-Pyrroline-5-carboxylate  (inside)
   Genes: lp_0561
   KEGG R01248